One subsystem of Clostridium butyricum E4 str. BoNT E BL5262 (cgj-tang/MAMBO_MCMC_run), a genome-scale metabolic model of Clostridium butyricum E4 str. BoNT E BL5262: 179 reactions and 21 genes (part 2 of 2).
The model file names no subsystems; reactions are grouped by the subsystem or pathway that their identifiers have in BiGG, VMH, KEGG or MetaCyc, so a group may be only a fragment of its pathway.

- 1,2-Dianteisoheptadecanoyl-sn-glycerol + ATP => ADP + H+ + 1,2-dianteisoheptadecanoyl-sn-glycerol 3-phosphate (14-methyl-hexadecanoyl, anteiso-C17) in the cytosol. anteisoheptadecanoyl-Diacylglycerol kinase (EC 2.7.1.107), encoded by g.2662.peg.4101 [g273].
- fa12coa,Anteiso-C17:0 CoA Anteisoheptadecanoyl-CoA + Glycerol 3-phosphate => 1-anteisoheptadecanoyl-sn-glycerol 3-phosphate (14-methyl-hexadecanoyl, anteiso-C17) + CoA in the cytosol. anteisoheptadecanoyl-glycerol-3-phosphate O-acyltransferase (EC 2.3.1.15), encoded by Unknown [g24] and g.2662.peg.2001 [g370].
- 1,2-Diacyl-sn-glycerol (didodecanoyl, n-C12:0) + ATP => ADP + H+ + 1,2-didodecanoyl-sn-glycerol 3-phosphate in the cytosol. diacylglycerol kinase (n-C12:0) (EC 2.7.1.107), encoded by g.2662.peg.4101 [g273].
- CTP + H+ + 1,2-didodecanoyl-sn-glycerol 3-phosphate => CDP-1,2-didodecanoylglycerol + Diphosphate in the cytosol. CDP-diacylglycerol synthetase (n-C12:0) (EC 2.7.7.41), encoded by g.2662.peg.2301 [g279].
- CDP-1,2-didodecanoylglycerol + Glycerol 3-phosphate => CMP + H+ + Phosphatidylglycerophosphate (didodecanoyl, n-C12:0) in the cytosol. Phosphatidylglycerol synthase (n-C12:0) (EC 2.7.8.5), encoded by g.2662.peg.2316 [g619].
- H2O + Phosphatidylglycerophosphate (didodecanoyl, n-C12:0) => Phosphatidylglycerol (didodecanoyl, n-C12:0) + phosphate in the cytosol. phosphatidylglycerol phosphate phosphatase (n-C14:0) (EC 3.1.3.27), encoded by g.2662.peg.920 [g618].
- CDP-1,2-didodecanoylglycerol + L-serine => CMP + H+ + phosphatidylserine (didodecanoyl, n-C12:0) in the cytosol. Phosphatidylserine syntase (n-C12:0) (EC 2.7.8.8), encoded by g.2662.peg.4187 [g659] or g.2662.peg.2916 [g660] or g.2662.peg.709 [g661].
- H+ + phosphatidylserine (didodecanoyl, n-C12:0) => CO2 + phosphatidylethanolamine (didodecanoyl, n-C12:0) in the cytosol. Phosphatidylserine decarboxylase (n-C12:0) (EC 4.1.1.65), encoded by g.2662.peg.3008 [g655].
- 1,2-Diacyl-sn-glycerol (ditetradecanoyl, n-C14:0) + ATP => ADP + H+ + 1,2-ditetradecanoyl-sn-glycerol 3-phosphate in the cytosol. diacylglycerol kinase (n-C14:0) (EC 2.7.1.107), encoded by g.2662.peg.4101 [g273].
- 1,2-Diacyl-sn-glycerol (ditetradec-7-enoyl, n-C14:1) + ATP => ADP + H+ + 1,2-ditetradec-7-enoyl-sn-glycerol 3-phosphate in the cytosol. diacylglycerol kinase (n-C14:1) (EC 2.7.1.107), encoded by g.2662.peg.4101 [g273].
- CTP + H+ + 1,2-ditetradec-7-enoyl-sn-glycerol 3-phosphate => CDP-1,2-ditetradec-7-enoylglycerol + Diphosphate in the cytosol. CDP-diacylglycerol synthetase (n-C14:1) (EC 2.7.7.41), encoded by g.2662.peg.2301 [g279].
- CDP-1,2-ditetradec-7-enoylglycerol + Glycerol 3-phosphate => CMP + H+ + Phosphatidylglycerophosphate (ditetradec-7-enoyl, n-C14:1) in the cytosol. Phosphatidylglycerol synthase (n-C14:1) (EC 2.7.8.5), encoded by g.2662.peg.2316 [g619].
- H2O + Phosphatidylglycerophosphate (ditetradec-7-enoyl, n-C14:1) => Phosphatidylglycerol (ditetradec-7-enoyl, n-C14:1) + phosphate in the cytosol. phosphatidylglycerol phosphate phosphatase (n-C14:1) (EC 3.1.3.27), encoded by g.2662.peg.920 [g618].
- CDP-1,2-ditetradec-7-enoylglycerol + L-serine => CMP + H+ + phosphatidylserine (ditetradec-7-enoyl, n-C14:1) in the cytosol. Phosphatidylserine syntase (n-C14:1) (EC 2.7.8.8), encoded by g.2662.peg.4187 [g659] or g.2662.peg.2916 [g660] or g.2662.peg.709 [g661].
- H+ + phosphatidylserine (ditetradec-7-enoyl, n-C14:1) => CO2 + phosphatidylethanolamine (ditetradec-7-enoyl, n-C14:1) in the cytosol. Phosphatidylserine decarboxylase (n-C14:1) (EC 4.1.1.65), encoded by g.2662.peg.3008 [g655].
- 1,2-Diacyl-sn-glycerol (dihexadecanoyl, n-C16:0) + ATP => ADP + H+ + 1,2-dihexadecanoyl-sn-glycerol 3-phosphate in the cytosol. diacylglycerol kinase (n-C16:0) (EC 2.7.1.107), encoded by g.2662.peg.4101 [g273].
- 1,2-Diacyl-sn-glycerol (dihexadec-9-enoyl, n-C16:1) + ATP => ADP + H+ + 1,2-dihexadec-9-enoyl-sn-glycerol 3-phosphate in the cytosol. diacylglycerol kinase (n-C16:1) (EC 2.7.1.107), encoded by g.2662.peg.4101 [g273].
- CTP + H+ + 1,2-dihexadec-9-enoyl-sn-glycerol 3-phosphate => CDP-1,2-dihexadec-9-enoylglycerol + Diphosphate in the cytosol. CDP-diacylglycerol synthetase (n-C16:1) (EC 2.7.7.41), encoded by g.2662.peg.2301 [g279].
- CDP-1,2-dihexadec-9-enoylglycerol + Glycerol 3-phosphate => CMP + H+ + Phosphatidylglycerophosphate (dihexadec-9-enoyl, n-C16:1) in the cytosol. Phosphatidylglycerol synthase (n-C16:1) (EC 2.7.8.5), encoded by g.2662.peg.2316 [g619].
- H2O + Phosphatidylglycerophosphate (dihexadec-9-enoyl, n-C16:1) => Phosphatidylglycerol (dihexadec-9-enoyl, n-C16:1) + phosphate in the cytosol. phosphatidylglycerol phosphate phosphatase (n-C16:1) (EC 3.1.3.27), encoded by g.2662.peg.920 [g618].
- CDP-1,2-dihexadec-9-enoylglycerol + L-serine => CMP + H+ + phosphatidylserine (dihexadec-9-enoyl, n-C16:1) in the cytosol. Phosphatidylserine syntase (n-C16:1) (EC 2.7.8.8), encoded by g.2662.peg.4187 [g659] or g.2662.peg.2916 [g660] or g.2662.peg.709 [g661].
- H+ + phosphatidylserine (dihexadec-9-enoyl, n-C16:1) => CO2 + phosphatidylethanolamine (dihexadec-9enoyl, n-C16:1) in the cytosol. Phosphatidylserine decarboxylase (n-C16:1) (EC 4.1.1.65), encoded by g.2662.peg.3008 [g655].
- 1,2-Diacyl-sn-glycerol (dioctadec-11-enoyl, n-C18:1) + ATP => ADP + H+ + 1,2-dioctadec-11-enoyl-sn-glycerol 3-phosphate in the cytosol. diacylglycerol kinase (n-C18:1) (EC 2.7.1.107), encoded by g.2662.peg.4101 [g273].
- CTP + H+ + 1,2-dioctadec-11-enoyl-sn-glycerol 3-phosphate => CDP-1,2-dioctadec-11-enoylglycerol + Diphosphate in the cytosol. CDP-diacylglycerol synthetase (n-C18:1) (EC 2.7.7.41), encoded by g.2662.peg.2301 [g279].
- CDP-1,2-dioctadec-11-enoylglycerol + Glycerol 3-phosphate => CMP + H+ + Phosphatidylglycerophosphate (dioctadec-11-enoyl, n-C18:1) in the cytosol. Phosphatidylglycerol synthase (n-C18:1) (EC 2.7.8.5), encoded by g.2662.peg.2316 [g619].
- H2O + Phosphatidylglycerophosphate (dioctadec-11-enoyl, n-C18:1) => Phosphatidylglycerol (dioctadec-11-enoyl, n-C18:1) + phosphate in the cytosol. phosphatidylglycerol phosphate phosphatase (n-C18:1) (EC 3.1.3.27), encoded by g.2662.peg.920 [g618].
- CDP-1,2-dioctadec-11-enoylglycerol + L-serine => CMP + H+ + phosphatidylserine (dioctadec-11-enoyl, n-C18:1) in the cytosol. Phosphatidylserine syntase (n-C18:1) (EC 2.7.8.8), encoded by g.2662.peg.4187 [g659] or g.2662.peg.2916 [g660] or g.2662.peg.709 [g661].
- H+ + phosphatidylserine (dioctadec-11-enoyl, n-C18:1) => CO2 + phosphatidylethanolamine (dioctadec-11-enoyl, n-C18:1) in the cytosol. Phosphatidylserine decarboxylase (n-C18:1) (EC 4.1.1.65), encoded by g.2662.peg.3008 [g655].
- sn-Glycero-3-phosphocholine + H2O => Choline + Glycerol 3-phosphate + H+ in the cytosol. Glycerophosphodiester phosphodiesterase (Glycerophosphocholine) (EC 3.1.4.46), encoded by g.2662.peg.2442 [g444] or g.2662.peg.1453 [g445].
- Dodecanoyl-ACP (n-C12:0ACP) + Glycerol 3-phosphate => 1-acyl-sn-glycerol 3-phosphate(2-) + acyl carrier protein in the cytosol. glycerol-3-phosphate acyltransferase (C12:0) (EC 2.3.1.15), encoded by Unknown [g24] and g.2662.peg.2001 [g370].
- 1-acyl-sn-glycerol 3-phosphate(2-) + Dodecanoyl-ACP (n-C12:0ACP) => acyl carrier protein + 1,2-didodecanoyl-sn-glycerol 3-phosphate in the cytosol. 1-tetradecanoyl-sn-glycerol 3-phosphate O-acyltransferase (n-C12:0) (EC 2.3.1.51), encoded by g.2662.peg.3347 [g54] or g.2662.peg.826 [g55].
- 1-acyl-sn-glycerol 3-phosphate(2-) + H2O => laurate + Glycerol 3-phosphate + H+ in the cytosol. Lysophospholipase L1 (2-acylglycerophosphotidate, n-C12:0) (EC 3.1.1.5), encoded by g.2662.peg.823 [g522] or g.2662.peg.1662 [g523].
- Glycerol 3-phosphate + Myristoyl-ACP (n-C14:0ACP) => 1-tetradecanoyl-sn-glycerol 3-phosphate + acyl carrier protein in the cytosol. glycerol-3-phosphate acyltransferase (C14:0) (EC 2.3.1.15), encoded by Unknown [g24] and g.2662.peg.2001 [g370].
- 1-tetradecanoyl-sn-glycerol 3-phosphate + Myristoyl-ACP (n-C14:0ACP) => acyl carrier protein + 1,2-ditetradecanoyl-sn-glycerol 3-phosphate in the cytosol. 1-tetradecanoyl-sn-glycerol 3-phosphate O-acyltransferase (n-C14:0) (EC 2.3.1.51), encoded by g.2662.peg.3347 [g54] or g.2662.peg.826 [g55].
- 1-tetradecanoyl-sn-glycerol 3-phosphate + H2O => Glycerol 3-phosphate + H+ + tetradecanoate (n-C14:0) in the cytosol. Lysophospholipase L1 (2-acylglycerophosphotidate, n-C14:0) (EC 3.1.1.5), encoded by g.2662.peg.823 [g522] or g.2662.peg.1662 [g523].
- Glycerol 3-phosphate + cis-tetradec-7-enoyl-[acyl-carrier protein] (n-C14:1) => 1-tetradec-7-enoyl-sn-glycerol 3-phosphate + acyl carrier protein in the cytosol. glycerol-3-phosphate acyltransferase (C14:1) (EC 2.3.1.15), encoded by Unknown [g24] and g.2662.peg.2001 [g370].
- 1-tetradec-7-enoyl-sn-glycerol 3-phosphate + cis-tetradec-7-enoyl-[acyl-carrier protein] (n-C14:1) => acyl carrier protein + 1,2-ditetradec-7-enoyl-sn-glycerol 3-phosphate in the cytosol. 1-tetradec-7-enoyl-sn-glycerol 3-phosphate O-acyltransferase (n-C14:1) (EC 2.3.1.51), encoded by g.2662.peg.3347 [g54] or g.2662.peg.826 [g55].
- 1-tetradec-7-enoyl-sn-glycerol 3-phosphate + H2O => Glycerol 3-phosphate + H+ + tetradecenoate (n-C14:1) in the cytosol. Lysophospholipase L1 (2-acylglycerophosphotidate, n-C14:1) (EC 3.1.1.5), encoded by g.2662.peg.823 [g522] or g.2662.peg.1662 [g523].
- Glycerol 3-phosphate + Palmitoyl-ACP (n-C16:0ACP) => 1-hexadecanoyl-sn-glycerol 3-phosphate + acyl carrier protein in the cytosol. glycerol-3-phosphate acyltransferase (C16:0) (EC 2.3.1.15), encoded by Unknown [g24] and g.2662.peg.2001 [g370].
- 1-hexadecanoyl-sn-glycerol 3-phosphate + Palmitoyl-ACP (n-C16:0ACP) => acyl carrier protein + 1,2-dihexadecanoyl-sn-glycerol 3-phosphate in the cytosol. 1-hexadecanoyl-sn-glycerol 3-phosphate O-acyltransferase (n-C16:0) (EC 2.3.1.51), encoded by g.2662.peg.3347 [g54] or g.2662.peg.826 [g55].
- 1-hexadecanoyl-sn-glycerol 3-phosphate + H2O => Glycerol 3-phosphate + H+ + Hexadecanoate (n-C16:0) in the cytosol. Lysophospholipase L1 (2-acylglycerophosphotidate, n-C16:0) (EC 3.1.1.5), encoded by g.2662.peg.823 [g522] or g.2662.peg.1662 [g523].
- Glycerol 3-phosphate + cis-hexadec-9-enoyl-[acyl-carrier protein] (n-C16:1) => 1-hexadec-9-enoyl-sn-glycerol 3-phosphate + acyl carrier protein in the cytosol. glycerol-3-phosphate acyltransferase (C16:1) (EC 2.3.1.15), encoded by Unknown [g24] and g.2662.peg.2001 [g370].
- 1-hexadec-9-enoyl-sn-glycerol 3-phosphate + cis-hexadec-9-enoyl-[acyl-carrier protein] (n-C16:1) => acyl carrier protein + 1,2-dihexadec-9-enoyl-sn-glycerol 3-phosphate in the cytosol. 1-hexadec-7-enoyl-sn-glycerol 3-phosphate O-acyltransferase (n-C16:1) (EC 2.3.1.51), encoded by g.2662.peg.3347 [g54] or g.2662.peg.826 [g55].
- 1-hexadec-9-enoyl-sn-glycerol 3-phosphate + H2O => Glycerol 3-phosphate + H+ + Hexadecenoate (n-C16:1) in the cytosol. Lysophospholipase L1 (2-acylglycerophosphotidate, n-C16:1) (EC 3.1.1.5), encoded by g.2662.peg.823 [g522] or g.2662.peg.1662 [g523].
- Glycerol 3-phosphate + Octadecanoyl-ACP (n-C18:0ACP) => 1-octadecanoyl-sn-glycerol 3-phosphate + acyl carrier protein in the cytosol. glycerol-3-phosphate acyltransferase (C18:0) (EC 2.3.1.15), encoded by Unknown [g24] and g.2662.peg.2001 [g370].
- 1-octadecanoyl-sn-glycerol 3-phosphate + Octadecanoyl-ACP (n-C18:0ACP) => acyl carrier protein + 1,2-dioctadecanoyl-sn-glycerol 3-phosphate in the cytosol. 1-octadecanoyl-sn-glycerol 3-phosphate O-acyltransferase (n-C18:0) (EC 2.3.1.51), encoded by g.2662.peg.3347 [g54] or g.2662.peg.826 [g55].
- 1-octadecanoyl-sn-glycerol 3-phosphate + H2O => Glycerol 3-phosphate + H+ + octadecanoate (n-C18:0) in the cytosol. Lysophospholipase L1 (2-acylglycerophosphotidate, n-C18:0) (EC 3.1.1.5), encoded by g.2662.peg.823 [g522] or g.2662.peg.1662 [g523].
- Glycerol 3-phosphate + cis-octadec-11-enoyl-[acyl-carrier protein] (n-C18:1) => 1-octadec-11-enoyl-sn-glycerol 3-phosphate + acyl carrier protein in the cytosol. glycerol-3-phosphate acyltransferase (C18:1) (EC 2.3.1.15), encoded by Unknown [g24] and g.2662.peg.2001 [g370].
- 1-octadec-11-enoyl-sn-glycerol 3-phosphate + cis-octadec-11-enoyl-[acyl-carrier protein] (n-C18:1) => acyl carrier protein + 1,2-dioctadec-11-enoyl-sn-glycerol 3-phosphate in the cytosol. 1-octadec-7-enoyl-sn-glycerol 3-phosphate O-acyltransferase (n-C18:1) (EC 2.3.1.51), encoded by g.2662.peg.3347 [g54] or g.2662.peg.826 [g55].
- 1-octadec-11-enoyl-sn-glycerol 3-phosphate + H2O => Glycerol 3-phosphate + H+ + octadecenoate (n-C18:1) in the cytosol. Lysophospholipase L1 (2-acylglycerophosphotidate, n-C18:1) (EC 3.1.1.5), encoded by g.2662.peg.823 [g522] or g.2662.peg.1662 [g523].
- Glycerol 3-phosphate + NAD+ <=> Dihydroxyacetone phosphate + H+ + NADH in the cytosol. glycerol-3-phosphate dehydrogenase (NAD) (EC 1.1.1.94), encoded by g.2662.peg.2209 [g371].
- 1,2-Dianteisopentadecanoyl-sn-glycerol + ATP => ADP + H+ + 1,2-dianteisopentadecanoyl-sn-glycerol 3-phosphate (12-methyl-tetradecanoyl, anteiso-C15) in the cytosol. anteisopentadecanoyl-Diacylglycerol kinase (EC 2.7.1.107), encoded by g.2662.peg.4101 [g273].
- 1,2-Diisohexadecanoyl-sn-glycerol + ATP => ADP + H+ + 1,2-diisohexadecanoyl-sn-glycerol 3-phosphate (14-methyl-pentadecanoyl, iso-C16) in the cytosol. isohexadecanoyl-Diacylglycerol kinase (EC 2.7.1.107), encoded by g.2662.peg.4101 [g273].
- 1,2-Diisopentadecanoyl-sn-glycerol + ATP => ADP + H+ + 1,2-diisopentadecanoyl-sn-glycerol 3-phosphate (13-methyl-tetradecanoyl, iso-C15) in the cytosol. isopentadecanoyl-Diacylglycerol kinase (EC 2.7.1.107), encoded by g.2662.peg.4101 [g273].
- 1,2-Diisotetradecanoyl-sn-glycerol + ATP => ADP + H+ + 1,2-diisotetradecanoyl-sn-glycerol 3-phosphate (12-methyl-tridecanoyl, iso-C14) in the cytosol. isotetradecanoyl-Diacylglycerol kinase (EC 2.7.1.107), encoded by g.2662.peg.4101 [g273].
- 1-Acyl-sn-glycero-3-phosphoethanolamine (n-C12:0) + H2O => laurate + sn-Glycero-3-phosphoethanolamine + H+ in the cytosol. Lysophospholipase L1 (2-acylglycerophosphoethanolamine, n-C12:0) (EC 3.1.1.5), encoded by g.2662.peg.823 [g522] or g.2662.peg.1662 [g523].
- sn-Glycero-3-phosphoethanolamine + H2O => etha + Glycerol 3-phosphate + H+ in the cytosol. Glycerophosphodiester phosphodiesterase (Glycerophosphoethanolamine) (EC 3.1.4.46), encoded by g.2662.peg.2442 [g444] or g.2662.peg.1453 [g445].
- 1-Acyl-sn-glycero-3-phosphoethanolamine (n-C14:0) + H2O => sn-Glycero-3-phosphoethanolamine + H+ + tetradecanoate (n-C14:0) in the cytosol. Lysophospholipase L1 (2-acylglycerophosphoethanolamine, n-C14:0) (EC 3.1.1.5), encoded by g.2662.peg.823 [g522] or g.2662.peg.1662 [g523].
- 1-Acyl-sn-glycero-3-phosphoethanolamine (n-C14:1) + H2O => sn-Glycero-3-phosphoethanolamine + H+ + tetradecenoate (n-C14:1) in the cytosol. Lysophospholipase L1 (2-acylglycerophosphoethanolamine, n-C14:1) (EC 3.1.1.5), encoded by g.2662.peg.823 [g522] or g.2662.peg.1662 [g523].
- 1-Acyl-sn-glycero-3-phosphoethanolamine (n-C16:0) + H2O => sn-Glycero-3-phosphoethanolamine + H+ + Hexadecanoate (n-C16:0) in the cytosol. Lysophospholipase L1 (2-acylglycerophosphoethanolamine, n-C16:0) (EC 3.1.1.5), encoded by g.2662.peg.823 [g522] or g.2662.peg.1662 [g523].
- 1-Acyl-sn-glycero-3-phosphoethanolamine (n-C16:1) + H2O => sn-Glycero-3-phosphoethanolamine + H+ + Hexadecenoate (n-C16:1) in the cytosol. Lysophospholipase L1 (2-acylglycerophosphoethanolamine, n-C16:1) (EC 3.1.1.5), encoded by g.2662.peg.823 [g522] or g.2662.peg.1662 [g523].
- 1-Acyl-sn-glycero-3-phosphoethanolamine (n-C18:0) + H2O => sn-Glycero-3-phosphoethanolamine + H+ + octadecanoate (n-C18:0) in the cytosol. Lysophospholipase L1 (2-acylglycerophosphoethanolamine, n-C18:0) (EC 3.1.1.5), encoded by g.2662.peg.823 [g522] or g.2662.peg.1662 [g523].
- 1-Acyl-sn-glycero-3-phosphoethanolamine (n-C18:1) + H2O => sn-Glycero-3-phosphoethanolamine + H+ + octadecenoate (n-C18:1) in the cytosol. Lysophospholipase L1 (2-acylglycerophosphoethanolamine, n-C18:1) (EC 3.1.1.5), encoded by g.2662.peg.823 [g522] or g.2662.peg.1662 [g523].
- 1-Acyl-sn-glycero-3-phosphoglycerol (n-C12:0) + H2O => laurate + Glycerophosphoglycerol + H+ in the cytosol. Lysophospholipase L1 (2-acylglycerophosphoglycerol, n-C12:0) (EC 3.1.1.5), encoded by g.2662.peg.823 [g522] or g.2662.peg.1662 [g523].
- Glycerophosphoglycerol + H2O => Glycerol 3-phosphate + Glycerol + H+ in the cytosol. Glycerophosphodiester phosphodiesterase (Glycerophosphoglycerol) (EC 3.1.4.46), encoded by g.2662.peg.2442 [g444] or g.2662.peg.1453 [g445].
- 1-Acyl-sn-glycero-3-phosphoglycerol (n-C14:0) + H2O => Glycerophosphoglycerol + H+ + tetradecanoate (n-C14:0) in the cytosol. Lysophospholipase L1 (2-acylglycerophosphoglycerol, n-C14:0) (EC 3.1.1.5), encoded by g.2662.peg.823 [g522] or g.2662.peg.1662 [g523].
- 1-Acyl-sn-glycero-3-phosphoglycerol (n-C14:1) + H2O => Glycerophosphoglycerol + H+ + tetradecenoate (n-C14:1) in the cytosol. Lysophospholipase L1 (2-acylglycerophosphoglycerol, n-C14:1) (EC 3.1.1.5), encoded by g.2662.peg.823 [g522] or g.2662.peg.1662 [g523].
- 1-Acyl-sn-glycero-3-phosphoglycerol (n-C16:0) + H2O => Glycerophosphoglycerol + H+ + Hexadecanoate (n-C16:0) in the cytosol. Lysophospholipase L1 (2-acylglycerophosphoglycerol, n-C16:0) (EC 3.1.1.5), encoded by g.2662.peg.823 [g522] or g.2662.peg.1662 [g523].
- 1-Acyl-sn-glycero-3-phosphoglycerol (n-C16:1) + H2O => Glycerophosphoglycerol + H+ + Hexadecenoate (n-C16:1) in the cytosol. Lysophospholipase L1 (2-acylglycerophosphoglycerol, n-C16:1) (EC 3.1.1.5), encoded by g.2662.peg.823 [g522] or g.2662.peg.1662 [g523].
- 1-Acyl-sn-glycero-3-phosphoglycerol (n-C18:0) + H2O => Glycerophosphoglycerol + H+ + octadecanoate (n-C18:0) in the cytosol. Lysophospholipase L1 (2-acylglycerophosphoglycerol, n-C18:0) (EC 3.1.1.5), encoded by g.2662.peg.823 [g522] or g.2662.peg.1662 [g523].
- 1-Acyl-sn-glycero-3-phosphoglycerol (n-C18:1) + H2O => Glycerophosphoglycerol + H+ + octadecenoate (n-C18:1) in the cytosol. Lysophospholipase L1 (2-acylglycerophosphoglycerol, n-C18:1) (EC 3.1.1.5), encoded by g.2662.peg.823 [g522] or g.2662.peg.1662 [g523].
- 2-dodecanoyl-sn-glycerol 3-phosphate + H2O => laurate + Glycerol 3-phosphate + 2 H+ in the cytosol. Lysophospholipase L2 (2-acylglycerophosphotidate, n-C12:0) (EC 3.1.1.5), encoded by g.2662.peg.823 [g522] or g.2662.peg.1662 [g523].
- 2-tetradecanoyl-sn-glycerol 3-phosphate + H2O => Glycerol 3-phosphate + 2 H+ + tetradecanoate (n-C14:0) in the cytosol. Lysophospholipase L2 (2-acylglycerophosphotidate, n-C14:0) (EC 3.1.1.5), encoded by g.2662.peg.823 [g522] or g.2662.peg.1662 [g523].
- 2-tetradec-7-enoyl-sn-glycerol 3-phosphate + H2O => Glycerol 3-phosphate + 2 H+ + tetradecenoate (n-C14:1) in the cytosol. Lysophospholipase L2 (2-acylglycerophosphotidate, n-C14:1) (EC 3.1.1.5), encoded by g.2662.peg.823 [g522] or g.2662.peg.1662 [g523].
- 2-hexadecanoyl-sn-glycerol 3-phosphate + H2O => Glycerol 3-phosphate + 2 H+ + Hexadecanoate (n-C16:0) in the cytosol. Lysophospholipase L2 (2-acylglycerophosphotidate, n-C16:0) (EC 3.1.1.5), encoded by g.2662.peg.823 [g522] or g.2662.peg.1662 [g523].
- 2-hexadec-9-enoyl-sn-glycerol 3-phosphate + H2O => Glycerol 3-phosphate + 2 H+ + Hexadecenoate (n-C16:1) in the cytosol. Lysophospholipase L2 (2-acylglycerophosphotidate, n-C16:1) (EC 3.1.1.5), encoded by g.2662.peg.823 [g522] or g.2662.peg.1662 [g523].
- 2-octadecanoyl-sn-glycerol 3-phosphate + H2O => Glycerol 3-phosphate + 2 H+ + octadecanoate (n-C18:0) in the cytosol. Lysophospholipase L2 (2-acylglycerophosphotidate, n-C18:0) (EC 3.1.1.5), encoded by g.2662.peg.823 [g522] or g.2662.peg.1662 [g523].
- 2-octadec-11-enoyl-sn-glycerol 3-phosphate + H2O => Glycerol 3-phosphate + 2 H+ + octadecenoate (n-C18:1) in the cytosol. Lysophospholipase L2 (2-acylglycerophosphotidate, n-C18:1) (EC 3.1.1.5), encoded by g.2662.peg.823 [g522] or g.2662.peg.1662 [g523].
- 2-Acyl-sn-glycero-3-phosphoethanolamine (n-C12:0) + H2O => laurate + sn-Glycero-3-phosphoethanolamine + H+ in the cytosol. Lysophospholipase L2 (2-acylglycerophosphoethanolamine, n-C12:0) (EC 3.1.1.5), encoded by g.2662.peg.823 [g522] or g.2662.peg.1662 [g523].
- 2-Acyl-sn-glycero-3-phosphoethanolamine (n-C14:0) + H2O => sn-Glycero-3-phosphoethanolamine + H+ + tetradecanoate (n-C14:0) in the cytosol. Lysophospholipase L2 (2-acylglycerophosphoethanolamine, n-C14:0) (EC 3.1.1.5), encoded by g.2662.peg.823 [g522] or g.2662.peg.1662 [g523].
- 2-Acyl-sn-glycero-3-phosphoethanolamine (n-C14:1) + H2O => sn-Glycero-3-phosphoethanolamine + H+ + tetradecenoate (n-C14:1) in the cytosol. Lysophospholipase L2 (2-acylglycerophosphoethanolamine, n-C14:1) (EC 3.1.1.5), encoded by g.2662.peg.823 [g522] or g.2662.peg.1662 [g523].
- 2-Acyl-sn-glycero-3-phosphoethanolamine (n-C16:0) + H2O => sn-Glycero-3-phosphoethanolamine + H+ + Hexadecanoate (n-C16:0) in the cytosol. Lysophospholipase L2 (2-acylglycerophosphoethanolamine, n-C16:0) (EC 3.1.1.5), encoded by g.2662.peg.823 [g522] or g.2662.peg.1662 [g523].
- 2-Acyl-sn-glycero-3-phosphoethanolamine (n-C16:1) + H2O => sn-Glycero-3-phosphoethanolamine + H+ + Hexadecenoate (n-C16:1) in the cytosol. Lysophospholipase L2 (2-acylglycerophosphoethanolamine, n-C16:1) (EC 3.1.1.5), encoded by g.2662.peg.823 [g522] or g.2662.peg.1662 [g523].
- 2-Acyl-sn-glycero-3-phosphoethanolamine (n-C18:0) + H2O => sn-Glycero-3-phosphoethanolamine + H+ + octadecanoate (n-C18:0) in the cytosol. Lysophospholipase L2 (2-acylglycerophosphoethanolamine, n-C18:0) (EC 3.1.1.5), encoded by g.2662.peg.823 [g522] or g.2662.peg.1662 [g523].
- 2-Acyl-sn-glycero-3-phosphoethanolamine (n-C18:1) + H2O => sn-Glycero-3-phosphoethanolamine + H+ + octadecenoate (n-C18:1) in the cytosol. Lysophospholipase L2 (2-acylglycerophosphoethanolamine, n-C18:1) (EC 3.1.1.5), encoded by g.2662.peg.823 [g522] or g.2662.peg.1662 [g523].
- 2-Acyl-sn-glycero-3-phosphoglycerol (n-C12:0) + H2O => laurate + Glycerophosphoglycerol + H+ in the cytosol. Lysophospholipase L2 (2-acylglycerophosphoglycerol, n-C12:0) (EC 3.1.1.5), encoded by g.2662.peg.823 [g522] or g.2662.peg.1662 [g523].
- 2-Acyl-sn-glycero-3-phosphoglycerol (n-C14:0) + H2O => Glycerophosphoglycerol + H+ + tetradecanoate (n-C14:0) in the cytosol. Lysophospholipase L2 (2-acylglycerophosphoglycerol, n-C14:0) (EC 3.1.1.5), encoded by g.2662.peg.823 [g522] or g.2662.peg.1662 [g523].
- 2-Acyl-sn-glycero-3-phosphoglycerol (n-C14:1) + H2O => Glycerophosphoglycerol + H+ + tetradecenoate (n-C14:1) in the cytosol. Lysophospholipase L2 (2-acylglycerophosphoglycerol, n-C14:1) (EC 3.1.1.5), encoded by g.2662.peg.823 [g522] or g.2662.peg.1662 [g523].
- 2-Acyl-sn-glycero-3-phosphoglycerol (n-C16:0) + H2O => Glycerophosphoglycerol + H+ + Hexadecanoate (n-C16:0) in the cytosol. Lysophospholipase L2 (2-acylglycerophosphoglycerol, n-C16:0) (EC 3.1.1.5), encoded by g.2662.peg.823 [g522] or g.2662.peg.1662 [g523].
- 2-Acyl-sn-glycero-3-phosphoglycerol (n-C16:1) + H2O => Glycerophosphoglycerol + H+ + Hexadecenoate (n-C16:1) in the cytosol. Lysophospholipase L2 (2-acylglycerophosphoglycerol, n-C16:1) (EC 3.1.1.5), encoded by g.2662.peg.823 [g522] or g.2662.peg.1662 [g523].
- 2-Acyl-sn-glycero-3-phosphoglycerol (n-C18:0) + H2O => Glycerophosphoglycerol + H+ + octadecanoate (n-C18:0) in the cytosol. Lysophospholipase L2 (2-acylglycerophosphoglycerol, n-C18:0) (EC 3.1.1.5), encoded by g.2662.peg.823 [g522] or g.2662.peg.1662 [g523].
- 2-Acyl-sn-glycero-3-phosphoglycerol (n-C18:1) + H2O => Glycerophosphoglycerol + H+ + octadecenoate (n-C18:1) in the cytosol. Lysophospholipase L2 (2-acylglycerophosphoglycerol, n-C18:1) (EC 3.1.1.5), encoded by g.2662.peg.823 [g522] or g.2662.peg.1662 [g523].

Subsystem: Glycerophospholipid metabolism